GCF_022693425.1 (pascalaldo/bigg_models_data): Glycine and Serine Metabolism
Organism: an organism or community that the file does not name
11 reactions and 16 genes.
The model file names no subsystems; reactions are grouped by the subsystem or pathway that their identifiers have in BiGG, VMH, KEGG or MetaCyc, so a group may be only a fragment of its pathway.

1. 4-hydroxy-L-threonine aldolase (4HTHRA)
   4-Hydroxy-L-threonine <=> Glycolaldehyde + Glycine  (cytosol)

2. Alanine glyoxylate aminotransferase  irreversible (AGTi), EC 2.6.1.44
   L-Alanine + Glyoxylate <=> Glycine + Pyruvate  (cytosol)
   Genes: CLOINNGCF_022693425_01635
   Rhea 24248, 24249; KEGG R00369; MetaNetX MNXR95618

3. Glycine hydroxymethyltransferase, reversible (GHMT2r), EC 2.1.2.1
   L-Serine + 5,6,7,8-Tetrahydrofolate <=> Glycine + H2O + 5,10-Methylenetetrahydrofolate  (cytosol)
   Genes: CLOINNGCF_022693425_02780
   Rhea 15481, 15482; KEGG R00945; MetaNetX MNXR100142

4. D-serine dehydrogenase (DSERDHr)
   Nicotinamide adenine dinucleotide phosphate + D-Serine <=> 2-Aminomalonate semialdehyde + H+ + Nicotinamide adenine dinucleotide phosphate - reduced  (cytosol)
   Genes: CLOINNGCF_022693425_04755
   Rhea 30107, 30108; MetaNetX MNXR97797

5. L-serine dehydrogenase (LSERDHr), EC 1.1.1.276
   Nicotinamide adenine dinucleotide phosphate + L-Serine <=> 2-Aminomalonate semialdehyde + H+ + Nicotinamide adenine dinucleotide phosphate - reduced  (cytosol)
   Genes: CLOINNGCF_022693425_04755
   Rhea 21596, 21597; KEGG R06126; MetaNetX MNXR101242

6. Glycerate kinase (GLYCK2), EC 2.7.1.165, 2.7.1.31
   ATP + (R)-Glycerate => D-Glycerate 2-phosphate + ADP + H+  (cytosol)
   Genes: CLOINNGCF_022693425_05835
   Rhea 27377, 27378; KEGG R08572; MetaNetX MNXR100329

7. Homoserine dehydrogenase  NADH   irreversible (HSDxi), EC 1.1.1.3
   L-Aspartate 4-semialdehyde + H+ + Nicotinamide adenine dinucleotide - reduced => L-Homoserine + Nicotinamide adenine dinucleotide  (cytosol)
   Genes: CLOINNGCF_022693425_09280
   Rhea 15757, 15758; KEGG R01773; MetaNetX MNXR100735

8. Phosphoglycerate dehydrogenase (PGCD), EC 1.1.1.95
   3-Phospho-D-glycerate + Nicotinamide adenine dinucleotide => 3-Phosphohydroxypyruvate + H+ + Nicotinamide adenine dinucleotide - reduced  (cytosol)
   Genes: CLOINNGCF_022693425_02980 or CLOINNGCF_022693425_03805 or CLOINNGCF_022693425_06915 or CLOINNGCF_022693425_11820 or CLOINNGCF_022693425_17775 or CLOINNGCF_022693425_21055
   Rhea 12641, 12642; KEGG R01513; MetaNetX MNXR102527

9. Phosphoserine transaminase (PSERT), EC 2.6.1.52
   3-Phosphohydroxypyruvate + L-Glutamate => 2-Oxoglutarate + O-Phospho-L-serine  (cytosol)
   Genes: CLOINNGCF_022693425_17770
   Rhea 14329, 14330; KEGG R04173; MetaNetX MNXR103225

10. Phosphoserine phosphatase (L-serine) (PSP_L), EC 3.1.3.3
   H2O + O-Phospho-L-serine => Phosphate + L-Serine  (cytosol)
   Genes: CLOINNGCF_022693425_06205
   Rhea 21208, 21209; KEGG R00582; MetaNetX MNXR103260

11. L-serine deaminase (SERD_L), EC 4.3.1.15, 4.3.1.17, 4.3.1.19
   L-Serine => Ammonium + Pyruvate  (cytosol)
   Genes: CLOINNGCF_022693425_01785 or CLOINNGCF_022693425_02030 or CLOINNGCF_022693425_04320
   Rhea 19169, 19170; KEGG R00220, R00223; MetaNetX MNXR104339

Genes: CLOINNGCF_022693425_01635, CLOINNGCF_022693425_04755, CLOINNGCF_022693425_02780, CLOINNGCF_022693425_05835, CLOINNGCF_022693425_09280, CLOINNGCF_022693425_02980, CLOINNGCF_022693425_03805, CLOINNGCF_022693425_06915, CLOINNGCF_022693425_11820, CLOINNGCF_022693425_17775, CLOINNGCF_022693425_21055, CLOINNGCF_022693425_17770, CLOINNGCF_022693425_06205, CLOINNGCF_022693425_01785, CLOINNGCF_022693425_02030, CLOINNGCF_022693425_04320